P1_G5 (Mvgnu/glyclact): Carbohydrates and related molecules
Organism: an organism or community that the file does not name
13 reactions and 10 genes.
The model file names no subsystems; reactions are grouped by the subsystem or pathway that their identifiers have in BiGG, VMH, KEGG or MetaCyc, so a group may be only a fragment of its pathway.

reaction | equation | compartment | EC | gene rule | PMID
Aldehyde dehydrogenase  propanal  NAD | H2O + NAD+ + Propanal → 2 H+ + NADH + Propionate (n-C3:0) | cytosol | - | IMGEGHBA_00796 | -
Aldehyde dehydrogenase  aminoacetaldehyde  NAD | Aminoacetaldehyde C2H5NO + H2O + NAD+ → Glycine + 2 H+ + NADH | cytosol | - | IMGEGHBA_00796 | -
Aldehyde dehydrogenase  methylmalonate semialdehyde  NAD | H2O + S Methylmalonate semialdehyde + NAD+ → 2 H+ + Methylmalonate + NADH | cytosol | - | IMGEGHBA_00796 | -
Aldehyde dehydrogenase  pentanal  NAD | H2O + NAD+ + Pentanal → 2 H+ + NADH + Pentanoate | cytosol | 1.2.1.19, 1.2.1.24, 1.2.1.3 | IMGEGHBA_00796 | -
Aldehyde dehydrogenase  hexanal  NAD | H2O + Hexanal + NAD+ → 2 H+ + Hexanoate (n-C6:0) + NADH | cytosol | 1.2.1.3, 1.2.1.36, 1.2.1.48, 1.2.1.5 | IMGEGHBA_00796 | -
Arabinose reductase | L-Arabinose + H+ + NADPH ⇌ L Arabinitol + NADP+ | cytosol | 1.1.1.2, 1.1.1.21 | IMGEGHBA_02223 or IMGEGHBA_03876 | -
FORAMD | Formamide + H2O → Formate + Ammonium | cytosol | 3.5.1.49 | IMGEGHBA_01004 | -
Glyoxalate carboligase | 2 Glyoxylate + H+ → 2 Hydroxy 3 oxopropanoate + CO2 | cytosol | 4.1.1.47 | - | -
2 hydroxy 3 oxopropionate reductase  NAD | (R)-Glycerate + NAD+ ⇌ 2 Hydroxy 3 oxopropanoate + H+ + NADH | cytosol | 1.1.1.60 | IMGEGHBA_00643 | -
Gluconokinase | ATP + D Gluconate ⇌ 6-Phospho-D-gluconate + ADP + H+ | cytosol | 2.7.1.12 | IMGEGHBA_02402 | -
Inositol catabolic reactions  lumped | 2-Inosose + ATP → ADP + Dihydroxyacetone phosphate + 2 H+ + Malonate semialdehyde | cytosol | - | IMGEGHBA_02983 and IMGEGHBA_02984 and IMGEGHBA_02985 | -
Methyl cis aconitase | 2-Methylcitrate ⇌ Methylisocitrate | cytosol | - | - | -
Tartrate decarboxylase | H+ + L-tartrate → CO2 + (R)-Glycerate | cytosol | 4.1.1.73 | IMGEGHBA_03943 | -

Genes: IMGEGHBA_00796, IMGEGHBA_02223, IMGEGHBA_03876, IMGEGHBA_01004, IMGEGHBA_02402, IMGEGHBA_00643, IMGEGHBA_02983, IMGEGHBA_02984, IMGEGHBA_02985, IMGEGHBA_03943